AGORA2 Staphylococcus aureus M0468: Transport, extracellular (part 1 of 2)
Organism: Staphylococcus aureus M0468
191 reactions and 151 genes.

1. 2-Oxobutanoate transport via proton symport, reversible
   2-Oxobutanoate [extracellular space] + proton [extracellular space] <-> 2-Oxobutanoate [cytosol] + proton [cytosol]

2. Acetaldehyde Reversible Transport
   Acetaldehyde [extracellular space] <-> Acetaldehyde [cytosol]

3. N-Acetyl-D-glucosamine transport via PEP:Pyr PTS, EC 2.7.1.69
   N-acetyl-D-glucosamine [extracellular space] + Phosphoenolpyruvate [cytosol] -> N-acetyl-D-glucosamine 6-phosphate(2-) [cytosol] + Pyruvate [cytosol]
   Genes: unknown gene and (U17_RS10025 or U17_RS16855) and (U17_RS16855 or U17_RS10025) and U17_RS06035

4. N-acetylneuraminic acid uptake via ABC transporter
   N-acetylneuraminate [extracellular space] + ATP [cytosol] + Water [cytosol] -> N-acetylneuraminate [cytosol] + ADP [cytosol] + proton [cytosol] + hydrogenphosphate [cytosol]

5. R acetoin diffusion
   (R)-Acetoin [extracellular space] <-> (R)-Acetoin [cytosol]

6. acetate transporter
   Acetate [extracellular space] <-> Acetate [cytosol]

7. Adenosine Transport Cnt3
   Adenosine [extracellular space] + proton [extracellular space] <-> Adenosine [cytosol] + proton [cytosol]
   Genes: U17_RS03395

8. 2-oxoglutarate reversible transport via symport
   2-Oxoglutarate [extracellular space] + proton [extracellular space] <-> 2-Oxoglutarate [cytosol] + proton [cytosol]
   Genes: U17_RS15495

9. L-alanyl-L-aspartate transport via ABC system
   L-alanyl-L-aspartate [extracellular space] + ATP [cytosol] + Water [cytosol] -> ADP [cytosol] + L-alanyl-L-aspartate [cytosol] + proton [cytosol] + hydrogenphosphate [cytosol]
   Genes: (U17_RS05525 or U17_RS05545) or (U17_RS05515 or U17_RS05555) or (U17_RS05520 or U17_RS05540) or U17_RS14250 or (U17_RS16700 or U17_RS05530 or U17_RS05535)

10. L-alanyl-L-glutamine transport via ABC system
   L-alanyl-L-glutamine [extracellular space] + ATP [cytosol] + Water [cytosol] -> ADP [cytosol] + L-alanyl-L-glutamine [cytosol] + proton [cytosol] + hydrogenphosphate [cytosol]
   Genes: (U17_RS05525 or U17_RS05545) or (U17_RS05555 or U17_RS05515) or (U17_RS05540 or U17_RS05520) or U17_RS14250 or (U17_RS05530 or U17_RS16700 or U17_RS05535)

11. L-alanyl-L-glutamate transport via ABC system
   L-alanyl-L-glutamate [extracellular space] + ATP [cytosol] + Water [cytosol] -> ADP [cytosol] + L-alanyl-L-glutamate [cytosol] + proton [cytosol] + hydrogenphosphate [cytosol]
   Genes: (U17_RS05545 or U17_RS05525) or (U17_RS05555 or U17_RS05515) or (U17_RS05540 or U17_RS05520) or U17_RS14250 or (U17_RS05535 or U17_RS16700 or U17_RS05530)

12. L-alanylglycine transport via ABC system
   L-alanylglycine [extracellular space] + ATP [cytosol] + Water [cytosol] -> ADP [cytosol] + L-alanylglycine [cytosol] + proton [cytosol] + hydrogenphosphate [cytosol]
   Genes: (U17_RS05525 or U17_RS05545) or (U17_RS05555 or U17_RS05515) or (U17_RS05520 or U17_RS05540) or U17_RS14250 or (U17_RS16700 or U17_RS05530 or U17_RS05535)

13. L-alanyl-L-histidine transport via ABC system
   L-alanyl-L-histidine [extracellular space] + ATP [cytosol] + Water [cytosol] -> ADP [cytosol] + L-alanyl-L-histidine [cytosol] + proton [cytosol] + hydrogenphosphate [cytosol]
   Genes: (U17_RS05525 or U17_RS05545) or (U17_RS05515 or U17_RS05555) or (U17_RS05540 or U17_RS05520) or U17_RS14250 or (U17_RS05530 or U17_RS16700 or U17_RS05535)

14. L-alanyl-L-leucine transport via ABC system
   L-alanyl-L-leucine [extracellular space] + ATP [cytosol] + Water [cytosol] -> ADP [cytosol] + L-alanyl-L-leucine [cytosol] + proton [cytosol] + hydrogenphosphate [cytosol]
   Genes: (U17_RS05525 or U17_RS05545) or (U17_RS05515 or U17_RS05555) or (U17_RS05520 or U17_RS05540) or U17_RS14250 or (U17_RS05535 or U17_RS05530 or U17_RS16700)

15. Transport of Alanine via Pat4
   L-alanine [extracellular space] <-> L-alanine [cytosol]
   Genes: 1157032.3.1258.peg or 1157032.3.1993.peg

16. L-alanyl-L-threonine transport via ABC system
   L-alanyl-L-threonine [extracellular space] + ATP [cytosol] + Water [cytosol] -> ADP [cytosol] + L-alanyl-L-threonine [cytosol] + proton [cytosol] + hydrogenphosphate [cytosol]
   Genes: (U17_RS05525 or U17_RS05545) or (U17_RS05515 or U17_RS05555) or (U17_RS05520 or U17_RS05540) or U17_RS14250 or (U17_RS05530 or U17_RS16700 or U17_RS05535)

17. L-alanine transport in via proton symport
   L-alanine [extracellular space] + proton [extracellular space] -> L-alanine [cytosol] + proton [cytosol]
   Genes: U17_RS07815

18. Alanine-Sodium Symporter
   L-alanine [extracellular space] + Sodium [extracellular space] -> L-alanine [cytosol] + Sodium [cytosol]
   Genes: U17_RS05640

19. arbutin transport via PEP:Pyr PTS
   Arbutin [extracellular space] + Phosphoenolpyruvate [cytosol] -> Arbutin 6-phosphate [cytosol] + Pyruvate [cytosol]
   Genes: unknown genes and U17_RS06035 and unknown gene

20. L-arabinose transport via ABC system, EC 3.6.3.17
   L-arabinose [extracellular space] + ATP [cytosol] + Water [cytosol] -> ADP [cytosol] + L-arabinose [cytosol] + proton [cytosol] + hydrogenphosphate [cytosol]
   Genes: U17_RS16575

21. L-arginine transport via ABC system, EC 3.6.3.21
   L-arginine [extracellular space] + ATP [cytosol] + Water [cytosol] -> ADP [cytosol] + L-arginine [cytosol] + proton [cytosol] + hydrogenphosphate [cytosol]
   Genes: 1157032.3.1422_30.peg

22. Y+Lat2 Utilized Transport
   L-arginine [extracellular space] + Ornithine [cytosol] <-> L-arginine [cytosol] + Ornithine [extracellular space]
   Genes: 1157032.3.2188.peg or 1157032.3.670.peg

23. arsenobetaine transport in via ABC system
   Arsenobetaine [extracellular space] + ATP [cytosol] + Water [cytosol] -> ADP [cytosol] + Arsenobetaine [cytosol] + proton [cytosol] + hydrogenphosphate [cytosol]
   Genes: unknown gene and U17_RS04500 and unknown gene

24. arsenobetaine transport in via proton symport
   Arsenobetaine [extracellular space] + proton [extracellular space] <-> Arsenobetaine [cytosol] + proton [cytosol]
   Genes: U17_RS12720 or U17_RS07775

25. arsenite transport via diffusion
   arsenite [extracellular space] <-> arsenite [cytosol]
   Genes: U17_RS10290

26. Arsenate transport via permease
   arsenate [extracellular space] <-> arsenate [cytosol]
   Genes: U17_RS10290

27. L-aspartate reversible transport via proton symport
   L-aspartate [extracellular space] + proton [extracellular space] <-> L-aspartate [cytosol] + proton [cytosol]
   Genes: U17_RS13770

28. Biotin transport via ABC system
   ATP [cytosol] + Biotin [extracellular space] + Water [cytosol] -> ADP [cytosol] + Biotin [cytosol] + proton [cytosol] + hydrogenphosphate [cytosol]
   Genes: 1157032.3.1835_16.peg

29. Benzamide transport via proton symport
   Benzamide [extracellular space] + proton [extracellular space] <-> Benzamide [cytosol] + proton [cytosol]

30. beta-glucuronidase reaction product export Benzoate
   benzoate [cytosol] -> benzoate [extracellular space]

31. Calcium transport via proton antiport, irreversible
   calcium(2+) [extracellular space] + proton [cytosol] -> calcium(2+) [cytosol] + proton [extracellular space]

32. cadmium transport out via ABC system, EC 3.6.3.3, 3.6.3.46
   ATP [cytosol] + Cadmium [cytosol] + Water [cytosol] -> ADP [cytosol] + Cadmium [extracellular space] + proton [cytosol] + hydrogenphosphate [cytosol]
   Genes: U17_RS14755

33. L-cysteinylglycine transport via ABC system
   ATP [cytosol] + L-cysteinylglycine [extracellular space] + Water [cytosol] -> ADP [cytosol] + L-cysteinylglycine [cytosol] + proton [cytosol] + hydrogenphosphate [cytosol]
   Genes: (U17_RS05545 or U17_RS05525) or (U17_RS05555 or U17_RS05515) or (U17_RS05520 or U17_RS05540) or U17_RS14250 or (U17_RS16700 or U17_RS05530 or U17_RS05535)

34. choline transport via ABC system
   ATP [cytosol] + Choline [extracellular space] + Water [cytosol] -> ADP [cytosol] + Choline [cytosol] + proton [cytosol] + hydrogenphosphate [cytosol]
   Genes: (U17_RS14145 and U17_RS14130 and U17_RS14140 and U17_RS14135) or U17_RS04505

35. choline transport via proton symport, reversible
   Choline [extracellular space] + proton [extracellular space] <-> Choline [cytosol] + proton [cytosol]
   Genes: U17_RS15055

36. Choline ABC transport
   ATP [cytosol] + Choline sulfate [extracellular space] + Water [cytosol] -> ADP [cytosol] + Choline sulfate [cytosol] + proton [cytosol] + hydrogenphosphate [cytosol]
   Genes: U17_RS14130 and U17_RS14145 and U17_RS14140 and U17_RS14135

37. CO2 Transporter via Diffusion
   Carbon dioxide [extracellular space] <-> Carbon dioxide [cytosol]

38. cobalt transport in/out via permease (no H+)
   Co2+ [cytosol] <-> Co2+ [extracellular space]
   Genes: U17_RS13570 or U17_RS13740

39. L-carnitine transport via ABC system
   ATP [cytosol] + L-Carnitine [extracellular space] + Water [cytosol] -> ADP [cytosol] + L-Carnitine [cytosol] + proton [cytosol] + hydrogenphosphate [cytosol]
   Genes: U17_RS14140 and U17_RS14135 and U17_RS14145 and U17_RS14130

40. Crotono-betaine ABC transport
   ATP [cytosol] + crotonobetaine [extracellular space] + Water [cytosol] -> ADP [cytosol] + crotonobetaine [cytosol] + proton [cytosol] + hydrogenphosphate [cytosol]
   Genes: U17_RS04500 and unknown genes

41. L-cysteine transport via ABC system, EC 3.6.3.21
   ATP [cytosol] + L-cysteine [extracellular space] + Water [cytosol] -> ADP [cytosol] + L-cysteine [cytosol] + proton [cytosol] + hydrogenphosphate [cytosol]
   Genes: 1157032.3.1969_19.peg

42. cytidine transport in via proton symport
   Cytidine [extracellular space] + proton [extracellular space] -> Cytidine [cytosol] + proton [cytosol]
   Genes: U17_RS03395

43. Cytidine Transport in via Sodium Symport
   Cytidine [extracellular space] + Sodium [extracellular space] -> Cytidine [cytosol] + Sodium [cytosol]
   Genes: U17_RS17130

44. diacetyl transport out via proton antiport
   Diacetyl [cytosol] + proton [extracellular space] -> Diacetyl [extracellular space] + proton [cytosol]

45. deoxyadenosine transport in via proton symport reversible
   2-deoxyadenosine [extracellular space] + proton [extracellular space] <-> 2-deoxyadenosine [cytosol] + proton [cytosol]
   Genes: U17_RS03395 and unknown gene

46. D-Alanine Transport via Proton Symport
   D-alanine [extracellular space] + proton [extracellular space] <-> D-alanine [cytosol] + proton [cytosol]
   Genes: (U17_RS09860 or U17_RS14080) or U17_RS07815 or (unknown gene and (U17_RS09860 or U17_RS14080))

47. deoxycytidine transport in via proton symport reversible
   Deoxycytidine [extracellular space] + proton [extracellular space] <-> Deoxycytidine [cytosol] + proton [cytosol]
   Genes: U17_RS03395

48. Gemcitabine (2,2-difluorodeoxycytidine) Purine nucleoside ABC transporter
   ATP [cytosol] + Gemcitabine [extracellular space] + Water [cytosol] -> ADP [cytosol] + Gemcitabine [cytosol] + proton [cytosol] + hydrogenphosphate [cytosol]

49. 2,2-Difluorodeoxyuridine export
   2,2-Difluorodeoxyuridine [cytosol] -> 2,2-Difluorodeoxyuridine [extracellular space]

50. deoxyguanosine transport in via proton symport
   Deoxyguanosine [extracellular space] + proton [extracellular space] -> Deoxyguanosine [cytosol] + proton [cytosol]
   Genes: U17_RS03395

51. deoxyinosine transport in via proton symport
   Deoxyinosine [extracellular space] + proton [extracellular space] -> Deoxyinosine [cytosol] + proton [cytosol]
   Genes: U17_RS03395

52. Deoxyribose transport via ABC system
   ATP [cytosol] + 2-deoxy-D-ribose [extracellular space] + Water [cytosol] -> ADP [cytosol] + 2-deoxy-D-ribose [cytosol] + proton [cytosol] + hydrogenphosphate [cytosol]
   Genes: unknown genes and U17_RS16880

53. d_Serine transport via proton symport
   proton [extracellular space] + D-serine [extracellular space] <-> proton [cytosol] + D-serine [cytosol]
   Genes: U17_RS14080 or U17_RS09860

54. deoxyuridine transport in via proton symport
   Deoxyuridine [extracellular space] + proton [extracellular space] -> Deoxyuridine [cytosol] + proton [cytosol]
   Genes: U17_RS03395

55. D-Lactate Transport via Proton Symport
   proton [extracellular space] + D-lactate [extracellular space] <-> proton [cytosol] + D-lactate [cytosol]

56. ethanol reversible transport via proton symport
   Ethanol [extracellular space] + proton [extracellular space] <-> Ethanol [cytosol] + proton [cytosol]

57. Fucose 1-phosphate transport via phosphate antiport
   L-Fucose 1-phosphate [extracellular space] + 2 hydrogenphosphate [cytosol] <-> L-Fucose 1-phosphate [cytosol] + 2 hydrogenphosphate [extracellular space]
   Genes: U17_RS16615

58. iron (II) transport via ABC system
   ATP [cytosol] + Fe2+ [extracellular space] + Water [cytosol] -> ADP [cytosol] + Fe2+ [cytosol] + proton [cytosol] + hydrogenphosphate [cytosol]
   Genes: U17_RS14885 or U17_RS14715

59. iron (III) transport via ABC system, EC 3.6.3.30
   ATP [cytosol] + Fe3+ [extracellular space] + Water [cytosol] -> ADP [cytosol] + Fe3+ [cytosol] + proton [cytosol] + hydrogenphosphate [cytosol]

60. iron III transport
   Fe3+ [extracellular space] -> Fe3+ [cytosol]
   Genes: U17_RS17280 and U17_RS17285

61. Ferrichrome transport via ABC module
   ATP [cytosol] + Ferrichrome [extracellular space] + Water [cytosol] -> ADP [cytosol] + Ferrichrome [cytosol] + proton [cytosol] + hydrogenphosphate [cytosol]
   Genes: (U17_RS04585 and U17_RS04580 and (U17_RS04570 or U17_RS04575)) or unknown genes and U17_RS04105 and unknown gene) or (U17_RS12650 and U17_RS12645) or (U17_RS16090 or U17_RS05795 or U17_RS12655)

62. iron (III) dicitrate transport via ABC system
   ATP [cytosol] + 2 Citrate [extracellular space] + Fe3+ [extracellular space] + Water [cytosol] -> ADP [cytosol] + 2 Citrate [cytosol] + Fe3+ [cytosol] + proton [cytosol] + hydrogenphosphate [cytosol]
   Genes: U17_RS03920

63. Folate Transport by ABCa11
   ATP [cytosol] + Folate [cytosol] + Water [cytosol] -> ADP [cytosol] + Folate [extracellular space] + proton [cytosol] + hydrogenphosphate [cytosol]
   Genes: 1157032.3.1773_27.peg or 1157032.3.1774_27.peg

64. formate transport in via proton symport
   Formate [extracellular space] + proton [extracellular space] <-> Formate [cytosol] + proton [cytosol]
   Genes: U17_RS13865 or U17_RS17085

65. D-fructose transport via PEP:Pyr PTS
   D-Fructose [extracellular space] + Phosphoenolpyruvate [cytosol] -> D-Fructose 1-phosphate [cytosol] + Pyruvate [cytosol]
   Genes: unknown gene and U17_RS04380 and U17_RS06035 and U17_RS04380 and U17_RS04380

66. Glucose-6-phosphate transport via phosphate antiport
   D-Glucose 6-phosphate [extracellular space] + 2 hydrogenphosphate [cytosol] -> D-Glucose 6-phosphate [cytosol] + 2 hydrogenphosphate [extracellular space]
   Genes: U17_RS16615

67. Galactitol transport via PEP:Pyr PTS
   galactitol [extracellular space] + Phosphoenolpyruvate [cytosol] -> Galactitol 1-phosphate [cytosol] + Pyruvate [cytosol]
   Genes: U17_RS06035 and U17_RS16765 and unknown gene and U17_RS16755 and U17_RS16760

68. D-galactose transport via ABC system, EC 3.6.3.17
   ATP [cytosol] + D-Galactose [extracellular space] + Water [cytosol] -> ADP [cytosol] + D-Galactose [cytosol] + proton [cytosol] + hydrogenphosphate [cytosol]

69. D-glucosamine transport via PEP:Pyr PTS
   D-Glucosamine [extracellular space] + Phosphoenolpyruvate [cytosol] -> D-Glucosamine 6-phosphate [cytosol] + Pyruvate [cytosol]
   Genes: U17_RS06035 and unknown gene

70. gbbtn[c] ABC transport
   ATP [cytosol] + gamma-butyrobetaine [extracellular space] + Water [cytosol] -> ADP [cytosol] + gamma-butyrobetaine [cytosol] + proton [cytosol] + hydrogenphosphate [cytosol]
   Genes: U17_RS04500 and unknown genes

71. D-gluconate transport via proton symport, reversible
   D-gluconate [extracellular space] + proton [extracellular space] <-> D-gluconate [cytosol] + proton [cytosol]
   Genes: U17_RS14445

72. D-glucose transport via ABC system, EC 3.6.3.17
   ATP [cytosol] + D-glucose [extracellular space] + Water [cytosol] -> ADP [cytosol] + D-glucose [cytosol] + proton [cytosol] + hydrogenphosphate [cytosol]
   Genes: U17_RS16575

73. D-glucose transport via PEP:Pyr PTS
   D-glucose [extracellular space] + Phosphoenolpyruvate [cytosol] -> D-Glucose 6-phosphate [cytosol] + Pyruvate [cytosol]
   Genes: ((U17_RS14640 or U17_RS16485 or U17_RS08175) and (U17_RS14640 or U17_RS16485) and (U17_RS14640 or U17_RS16485)) or (unknown gene and (U17_RS14640 or U17_RS16485) and (U17_RS08175 or U17_RS16485 or U17_RS14640) and U17_RS06035 and (U17_RS16485 or U17_RS14640)) or (U17_RS16735 and U17_RS16735)

74. L-glutamine transport via ABC system, EC 3.6.3.21
   ATP [cytosol] + L-glutamine [extracellular space] + Water [cytosol] -> ADP [cytosol] + L-glutamine [cytosol] + proton [cytosol] + hydrogenphosphate [cytosol]
   Genes: 1157032.3.1421_24.peg

75. L-glutamate transport via ABC system, EC 3.6.3.21
   ATP [cytosol] + L-glutamate [extracellular space] + Water [cytosol] -> ADP [cytosol] + L-glutamate [cytosol] + proton [cytosol] + hydrogenphosphate [cytosol]
   Genes: U17_RS10795

76. L-glutamate transport via proton symport, reversible
   L-glutamate [extracellular space] + proton [extracellular space] <-> L-glutamate [cytosol] + proton [cytosol]
   Genes: U17_RS13770

77. Glycyl-L-asparagine transport via ABC system
   ATP [cytosol] + Glycyl-L-asparagine [extracellular space] + Water [cytosol] -> ADP [cytosol] + Glycyl-L-asparagine [cytosol] + proton [cytosol] + hydrogenphosphate [cytosol]
   Genes: (U17_RS05525 or U17_RS05545) or (U17_RS05515 or U17_RS05555) or (U17_RS05540 or U17_RS05520) or U17_RS14250 or (U17_RS05535 or U17_RS05530 or U17_RS16700)

78. Glycyl-L-aspartate transport via ABC system
   ATP [cytosol] + Glycyl-L-aspartate [extracellular space] + Water [cytosol] -> ADP [cytosol] + Glycyl-L-aspartate [cytosol] + proton [cytosol] + hydrogenphosphate [cytosol]
   Genes: (U17_RS05525 or U17_RS05545) or (U17_RS05555 or U17_RS05515) or (U17_RS05520 or U17_RS05540) or U17_RS14250 or (U17_RS05530 or U17_RS16700 or U17_RS05535)

79. Glycine betaine transport via ABC system
   ATP [cytosol] + glycine betaine [extracellular space] + Water [cytosol] -> ADP [cytosol] + glycine betaine [cytosol] + proton [cytosol] + hydrogenphosphate [cytosol]
   Genes: unknown genes and U17_RS04500) or U17_RS04500

80. Glycine betaine transport via proton symport, reversible
   glycine betaine [extracellular space] + proton [extracellular space] <-> glycine betaine [cytosol] + proton [cytosol]
   Genes: U17_RS12720 or U17_RS07775

81. glycerol-3-phosphate transport in via proton symport irreversible
   Glycerol 3-phosphate [extracellular space] + proton [extracellular space] -> Glycerol 3-phosphate [cytosol] + proton [cytosol]
   Genes: U17_RS17250

82. Gly-Cys ABC transporter
   ATP [cytosol] + Gly-Cys [extracellular space] + Water [cytosol] -> ADP [cytosol] + Gly-Cys [cytosol] + proton [cytosol] + hydrogenphosphate [cytosol]
   Genes: (U17_RS05545 or U17_RS05525) or (U17_RS05515 or U17_RS05555) or (U17_RS05520 or U17_RS05540) or U17_RS14250 or (U17_RS05530 or U17_RS16700 or U17_RS05535)

83. Glycerol Transport via Channel
   Glycerol [cytosol] <-> Glycerol [extracellular space]
   Genes: U17_RS07485

84. Glycyl-L-glutamine transport via ABC system
   ATP [cytosol] + Glycyl-L-glutamine [extracellular space] + Water [cytosol] -> ADP [cytosol] + Glycyl-L-glutamine [cytosol] + proton [cytosol] + hydrogenphosphate [cytosol]
   Genes: (U17_RS05525 or U17_RS05545) or (U17_RS05515 or U17_RS05555) or (U17_RS05540 or U17_RS05520) or U17_RS14250 or (U17_RS05530 or U17_RS16700 or U17_RS05535)

85. Glycyl-L-glutamate transport via ABC system
   ATP [cytosol] + Glycyl-L-glutamate [extracellular space] + Water [cytosol] -> ADP [cytosol] + Glycyl-L-glutamate [cytosol] + proton [cytosol] + hydrogenphosphate [cytosol]
   Genes: (U17_RS05525 or U17_RS05545) or (U17_RS05515 or U17_RS05555) or (U17_RS05520 or U17_RS05540) or U17_RS14250 or (U17_RS05535 or U17_RS05530 or U17_RS16700)

86. Transport of Glycylleucine by the Apical Pept1 Amino Acid Transporters
   Glycylleucine [extracellular space] + proton [extracellular space] -> Glycylleucine [cytosol] + proton [cytosol]
   Genes: (U17_RS05545 or U17_RS05525) or (U17_RS05515 or U17_RS05555) or (U17_RS05520 or U17_RS05540) or U17_RS14250 or (U17_RS05530 or U17_RS16700 or U17_RS05535)

87. Glycyl-L-methionine transport via ABC system
   ATP [cytosol] + Glycyl-L-methionine [extracellular space] + Water [cytosol] -> ADP [cytosol] + Glycyl-L-methionine [cytosol] + proton [cytosol] + hydrogenphosphate [cytosol]
   Genes: (U17_RS05525 or U17_RS05545) or (U17_RS05515 or U17_RS05555) or (U17_RS05540 or U17_RS05520) or U17_RS14250 or (U17_RS16700 or U17_RS05530 or U17_RS05535)

88. Glycyl-L-phenylalanine transport via ABC system
   ATP [cytosol] + Glycylphenylalanine [extracellular space] + Water [cytosol] -> ADP [cytosol] + Glycylphenylalanine [cytosol] + proton [cytosol] + hydrogenphosphate [cytosol]
   Genes: (U17_RS05525 or U17_RS05545) or (U17_RS05555 or U17_RS05515) or (U17_RS05520 or U17_RS05540) or U17_RS14250 or (U17_RS16700 or U17_RS05530 or U17_RS05535)